Achromobacter xylosoxidans GCA_003503255.1 (cristalzucsd/Achromobacter_xylosoxidans): Tyrosine metabolism
Organism: Achromobacter xylosoxidans
4 reactions and 4 genes.
The model file names no subsystems; reactions are grouped by the subsystem or pathway that their identifiers have in BiGG, VMH, KEGG or MetaCyc, so a group may be only a fragment of its pathway.

- 3-(4-Hydroxyphenyl)pyruvate + O2 → CO2 + Homogentisate in the cytoplasm. 4 Hydroxyphenylpyruvateoxygen oxidoreductase (EC 1.13.11.27), encoded by G_RPJ91673__46__1 [RPJ91673.1].
- O2 + Homogentisate → H+ + 4 Maleylacetoacetate in the cytoplasm. Homogentisateoxygen 1 2 oxidoreductase decyclizing (EC 1.13.11.5), encoded by G_RPJ93788__46__1 [RPJ93788.1] or G_RPJ93788__46__1 [RPJ93788.1].
- 4 Maleylacetoacetate → 4 Fumarylacetoacetate in the cytoplasm. Maleylacetoacetate isomerase (EC 5.2.1.2), encoded by G_RPJ88636__46__1 [RPJ88636.1].
- H2O + 4 Fumarylacetoacetate → H+ + Acetoacetate + Fumarate in the cytoplasm. Fumarylacetoacetase (EC 3.7.1.2), encoded by G_RPJ93789__46__1 [RPJ93789.1].